Tryptophan metabolism in Coprococcus comes (metagenomic species pangenome msp_0259)
Subsystem of Gut microbiome atlas model msp_0259, a genome-scale metabolic model of Coprococcus comes (metagenomic species pangenome msp_0259). It holds 3 reactions.
The model file names no subsystems; reactions are grouped by the subsystem or pathway that their identifiers have in BiGG, VMH, KEGG or MetaCyc, so a group may be only a fragment of its pathway.

1. Indole-3-acetaldehyde:NAD+ oxidoreductase, EC 1.2.1.3
   H2O + NAD + Indoleacetaldehyde => NADH + 2 H+ + Indoleacetate  (cytosol)

2. Indole-3-acetamide amidohydrolase, EC 3.5.1.4
   H2O + Indole-3-acetamide => NH3 + Indoleacetate  (cytosol)

3. 5-Hydroxyindoleacetaldehyde:NAD+ oxidoreductase, EC 1.2.1.3
   H2O + NAD + 5-Hydroxyindoleacetaldehyde => NADH + 2 H+ + 5-Hydroxyindoleacetate  (cytosol)